# Fatty acid biosynthesis - Sinorhizobium meliloti RMO17
KEGG pathway smer00061
Organism: Sinorhizobium meliloti RMO17 (Prokaryotes > Bacteria > Alphaproteobacteria > Sinorhizobium)
Projected from a reference pathway through KEGG orthologs, so not all of it need apply to this organism.
Class: Metabolism > Lipid metabolism

## Fatty acid biosynthesis, elongation (module M00083, complete in this genome)
(1) Acetyl-[acyl-carrier protein] + Malonyl-[acyl-carrier protein] => Acetoacetyl-[acp]. Acetyl-[acyl-carrier protein] + Malonyl-[acyl-carrier protein] <=> Acetoacetyl-[acp] + CO2 + Acyl-carrier protein (R04355, EC 2.3.1.179, 2.3.1.41). Catalysed by 3-oxoacyl-[acyl-carrier-protein] synthase I: DU99_01280; 3-oxoacyl-[acyl-carrier-protein] synthase II: DU99_05930, DU99_10535, DU99_10540.
(2) Acetoacetyl-[acp] <=> (3R)-3-Hydroxybutanoyl-[acyl-carrier protein]. (3R)-3-Hydroxybutanoyl-[acyl-carrier protein] + NADP+ <=> Acetoacetyl-[acp] + NADPH + H+ (R04533, EC 1.1.1.100). Catalysed by 3-oxoacyl-[acyl-carrier protein] reductase: DU99_01945, DU99_05920, DU99_16615, DU99_18645, DU99_20000, DU99_20115, DU99_22885, DU99_23335, DU99_28630, DU99_30850, DU99_31050.
(3) (3R)-3-Hydroxybutanoyl-[acyl-carrier protein] <=> But-2-enoyl-[acyl-carrier protein]. (3R)-3-Hydroxybutanoyl-[acyl-carrier protein] <=> But-2-enoyl-[acyl-carrier protein] + H2O (R04428, EC 4.2.1.59). Catalysed by 3-hydroxyacyl-[acyl-carrier protein] dehydratase / trans-2-decenoyl-[acyl-carrier protein] isomerase: DU99_01285; 3-hydroxyacyl-[acyl-carrier-protein] dehydratase: DU99_07885, DU99_10545.
(4) But-2-enoyl-[acyl-carrier protein] <=> Butyryl-[acp]. Butyryl-[acp] + NAD+ <=> But-2-enoyl-[acyl-carrier protein] + NADH + H+ (R04429, EC 1.3.1.9). Catalysed by enoyl-[acyl-carrier protein] reductase I: DU99_01275, DU99_04630, DU99_24200. Alternatively: Butyryl-[acp] + NADP+ <=> But-2-enoyl-[acyl-carrier protein] + NADPH + H+ (R04430, EC 1.3.1.10). Catalysed by enoyl-[acyl-carrier protein] reductase I: DU99_01275, DU99_04630, DU99_24200.
(5) Butyryl-[acp] + Malonyl-[acyl-carrier protein] => 3-Oxohexanoyl-[acp]. Butyryl-[acp] + Malonyl-[acyl-carrier protein] <=> 3-Oxohexanoyl-[acp] + CO2 + Acyl-carrier protein (R04952, EC 2.3.1.179, 2.3.1.41). Catalysed by 3-oxoacyl-[acyl-carrier-protein] synthase I: DU99_01280; 3-oxoacyl-[acyl-carrier-protein] synthase II: DU99_05930, DU99_10535, DU99_10540.
(6) 3-Oxohexanoyl-[acp] <=> (3R)-3-Hydroxyhexanoyl-[acyl-carrier protein]. (3R)-3-Hydroxyhexanoyl-[acyl-carrier protein] + NADP+ <=> 3-Oxohexanoyl-[acp] + NADPH + H+ (R04953, EC 1.1.1.100). Catalysed by 3-oxoacyl-[acyl-carrier protein] reductase: DU99_01945, DU99_05920, DU99_16615, DU99_18645, DU99_20000, DU99_20115, DU99_22885, DU99_23335, DU99_28630, DU99_30850, DU99_31050.
(7) (3R)-3-Hydroxyhexanoyl-[acyl-carrier protein] <=> trans-Hex-2-enoyl-[acp]. (3R)-3-Hydroxyhexanoyl-[acyl-carrier protein] <=> trans-Hex-2-enoyl-[acp] + H2O (R04954, EC 4.2.1.59). Catalysed by 3-hydroxyacyl-[acyl-carrier protein] dehydratase / trans-2-decenoyl-[acyl-carrier protein] isomerase: DU99_01285; 3-hydroxyacyl-[acyl-carrier-protein] dehydratase: DU99_07885, DU99_10545.
(8) trans-Hex-2-enoyl-[acp] <=> Hexanoyl-[acp]. Hexanoyl-[acp] + NAD+ <=> trans-Hex-2-enoyl-[acp] + NADH + H+ (R04955, EC 1.3.1.9). Catalysed by enoyl-[acyl-carrier protein] reductase I: DU99_01275, DU99_04630, DU99_24200. Alternatively: Hexanoyl-[acp] + NADP+ <=> trans-Hex-2-enoyl-[acp] + NADPH + H+ (R04956, EC 1.3.1.10). Catalysed by enoyl-[acyl-carrier protein] reductase I: DU99_01275, DU99_04630, DU99_24200.
(9) Hexanoyl-[acp] + Malonyl-[acyl-carrier protein] => 3-Oxooctanoyl-[acp]. Hexanoyl-[acp] + Malonyl-[acyl-carrier protein] <=> 3-Oxooctanoyl-[acp] + CO2 + Acyl-carrier protein (R04957, EC 2.3.1.179, 2.3.1.41). Catalysed by 3-oxoacyl-[acyl-carrier-protein] synthase I: DU99_01280; 3-oxoacyl-[acyl-carrier-protein] synthase II: DU99_05930, DU99_10535, DU99_10540.
(10) 3-Oxooctanoyl-[acp] <=> (3R)-3-Hydroxyoctanoyl-[acyl-carrier protein]. (3R)-3-Hydroxyoctanoyl-[acyl-carrier protein] + NADP+ <=> 3-Oxooctanoyl-[acp] + NADPH + H+ (R04536, EC 1.1.1.100). Catalysed by 3-oxoacyl-[acyl-carrier protein] reductase: DU99_01945, DU99_05920, DU99_16615, DU99_18645, DU99_20000, DU99_20115, DU99_22885, DU99_23335, DU99_28630, DU99_30850, DU99_31050.
(11) (3R)-3-Hydroxyoctanoyl-[acyl-carrier protein] <=> trans-Oct-2-enoyl-[acp]. (3R)-3-Hydroxyoctanoyl-[acyl-carrier protein] <=> trans-Oct-2-enoyl-[acp] + H2O (R04537, EC 4.2.1.59). Catalysed by 3-hydroxyacyl-[acyl-carrier protein] dehydratase / trans-2-decenoyl-[acyl-carrier protein] isomerase: DU99_01285; 3-hydroxyacyl-[acyl-carrier-protein] dehydratase: DU99_07885, DU99_10545.
(12) trans-Oct-2-enoyl-[acp] <=> Octanoyl-[acp]. Octanoyl-[acp] + NAD+ <=> trans-Oct-2-enoyl-[acp] + NADH + H+ (R04958, EC 1.3.1.9). Catalysed by enoyl-[acyl-carrier protein] reductase I: DU99_01275, DU99_04630, DU99_24200. Alternatively: Octanoyl-[acp] + NADP+ <=> trans-Oct-2-enoyl-[acp] + NADPH + H+ (R04959, EC 1.3.1.10). Catalysed by enoyl-[acyl-carrier protein] reductase I: DU99_01275, DU99_04630, DU99_24200.
(13) Octanoyl-[acp] + Malonyl-[acyl-carrier protein] => 3-Oxodecanoyl-[acp]. Octanoyl-[acp] + Malonyl-[acyl-carrier protein] <=> 3-Oxodecanoyl-[acp] + CO2 + Acyl-carrier protein (R04960, EC 2.3.1.179, 2.3.1.41). Catalysed by 3-oxoacyl-[acyl-carrier-protein] synthase I: DU99_01280; 3-oxoacyl-[acyl-carrier-protein] synthase II: DU99_05930, DU99_10535, DU99_10540.
(14) 3-Oxodecanoyl-[acp] <=> (3R)-3-Hydroxydecanoyl-[acyl-carrier protein]. (3R)-3-Hydroxydecanoyl-[acyl-carrier protein] + NADP+ <=> 3-Oxodecanoyl-[acp] + NADPH (R04534, EC 1.1.1.100). Catalysed by 3-oxoacyl-[acyl-carrier protein] reductase: DU99_01945, DU99_05920, DU99_16615, DU99_18645, DU99_20000, DU99_20115, DU99_22885, DU99_23335, DU99_28630, DU99_30850, DU99_31050.
(15) (3R)-3-Hydroxydecanoyl-[acyl-carrier protein] <=> trans-Dec-2-enoyl-[acp]. (3R)-3-Hydroxydecanoyl-[acyl-carrier protein] <=> trans-Dec-2-enoyl-[acp] + H2O (R04535, EC 4.2.1.59). Catalysed by 3-hydroxyacyl-[acyl-carrier protein] dehydratase / trans-2-decenoyl-[acyl-carrier protein] isomerase: DU99_01285; 3-hydroxyacyl-[acyl-carrier-protein] dehydratase: DU99_07885, DU99_10545.
(16) trans-Dec-2-enoyl-[acp] <=> Decanoyl-[acp]. Decanoyl-[acp] + NAD+ <=> trans-Dec-2-enoyl-[acp] + NADH + H+ (R04961, EC 1.3.1.9). Catalysed by enoyl-[acyl-carrier protein] reductase I: DU99_01275, DU99_04630, DU99_24200. Alternatively: Decanoyl-[acp] + NADP+ <=> trans-Dec-2-enoyl-[acp] + NADPH + H+ (R04962, EC 1.3.1.10). Catalysed by enoyl-[acyl-carrier protein] reductase I: DU99_01275, DU99_04630, DU99_24200.
(17) Decanoyl-[acp] + Malonyl-[acyl-carrier protein] => 3-Oxododecanoyl-[acp]. Decanoyl-[acp] + Malonyl-[acyl-carrier protein] <=> 3-Oxododecanoyl-[acp] + CO2 + Acyl-carrier protein (R04963, EC 2.3.1.179, 2.3.1.41). Catalysed by 3-oxoacyl-[acyl-carrier-protein] synthase I: DU99_01280; 3-oxoacyl-[acyl-carrier-protein] synthase II: DU99_05930, DU99_10535, DU99_10540.
(18) 3-Oxododecanoyl-[acp] <=> (3R)-3-Hydroxydodecanoyl-[acyl-carrier protein]. (3R)-3-Hydroxydodecanoyl-[acyl-carrier protein] + NADP+ <=> 3-Oxododecanoyl-[acp] + NADPH + H+ (R04964, EC 1.1.1.100). Catalysed by 3-oxoacyl-[acyl-carrier protein] reductase: DU99_01945, DU99_05920, DU99_16615, DU99_18645, DU99_20000, DU99_20115, DU99_22885, DU99_23335, DU99_28630, DU99_30850, DU99_31050.
(19) (3R)-3-Hydroxydodecanoyl-[acyl-carrier protein] <=> trans-Dodec-2-enoyl-[acp]. (3R)-3-Hydroxydodecanoyl-[acyl-carrier protein] <=> trans-Dodec-2-enoyl-[acp] + H2O (R04965, EC 4.2.1.59). Catalysed by 3-hydroxyacyl-[acyl-carrier protein] dehydratase / trans-2-decenoyl-[acyl-carrier protein] isomerase: DU99_01285; 3-hydroxyacyl-[acyl-carrier-protein] dehydratase: DU99_07885, DU99_10545.
(20) trans-Dodec-2-enoyl-[acp] <=> Dodecanoyl-[acyl-carrier protein]. Dodecanoyl-[acyl-carrier protein] + NAD+ <=> trans-Dodec-2-enoyl-[acp] + NADH + H+ (R04724, EC 1.3.1.9). Catalysed by enoyl-[acyl-carrier protein] reductase I: DU99_01275, DU99_04630, DU99_24200. Alternatively: Dodecanoyl-[acyl-carrier protein] + NADP+ <=> trans-Dodec-2-enoyl-[acp] + NADPH + H+ (R04725, EC 1.3.1.10). Catalysed by enoyl-[acyl-carrier protein] reductase I: DU99_01275, DU99_04630, DU99_24200.
(21) Dodecanoyl-[acyl-carrier protein] + Malonyl-[acyl-carrier protein] => 3-Oxotetradecanoyl-[acp]. Dodecanoyl-[acyl-carrier protein] + Malonyl-[acyl-carrier protein] <=> 3-Oxotetradecanoyl-[acp] + CO2 + Acyl-carrier protein (R04726, EC 2.3.1.179, 2.3.1.41). Catalysed by 3-oxoacyl-[acyl-carrier-protein] synthase I: DU99_01280; 3-oxoacyl-[acyl-carrier-protein] synthase II: DU99_05930, DU99_10535, DU99_10540.
(22) 3-Oxotetradecanoyl-[acp] <=> (3R)-3-Hydroxytetradecanoyl-[acyl-carrier protein]. (3R)-3-Hydroxytetradecanoyl-[acyl-carrier protein] + NADP+ <=> 3-Oxotetradecanoyl-[acp] + NADPH + H+ (R04566, EC 1.1.1.100). Catalysed by 3-oxoacyl-[acyl-carrier protein] reductase: DU99_01945, DU99_05920, DU99_16615, DU99_18645, DU99_20000, DU99_20115, DU99_22885, DU99_23335, DU99_28630, DU99_30850, DU99_31050.
(23) (3R)-3-Hydroxytetradecanoyl-[acyl-carrier protein] <=> trans-Tetradec-2-enoyl-[acp]. (3R)-3-Hydroxytetradecanoyl-[acyl-carrier protein] <=> trans-Tetradec-2-enoyl-[acp] + H2O (R04568, EC 4.2.1.59). Catalysed by 3-hydroxyacyl-[acyl-carrier protein] dehydratase / trans-2-decenoyl-[acyl-carrier protein] isomerase: DU99_01285; 3-hydroxyacyl-[acyl-carrier-protein] dehydratase: DU99_07885, DU99_10545.
(24) trans-Tetradec-2-enoyl-[acp] <=> Tetradecanoyl-[acp]. Tetradecanoyl-[acp] + NAD+ <=> trans-Tetradec-2-enoyl-[acp] + NADH + H+ (R04966, EC 1.3.1.9). Catalysed by enoyl-[acyl-carrier protein] reductase I: DU99_01275, DU99_04630, DU99_24200. Alternatively: Tetradecanoyl-[acp] + NADP+ <=> trans-Tetradec-2-enoyl-[acp] + NADPH + H+ (R04967, EC 1.3.1.10). Catalysed by enoyl-[acyl-carrier protein] reductase I: DU99_01275, DU99_04630, DU99_24200.
(25) Tetradecanoyl-[acp] + Malonyl-[acyl-carrier protein] => 3-Oxohexadecanoyl-[acp]. Tetradecanoyl-[acp] + Malonyl-[acyl-carrier protein] <=> 3-Oxohexadecanoyl-[acp] + CO2 + Acyl-carrier protein (R04968, EC 2.3.1.179, 2.3.1.41). Catalysed by 3-oxoacyl-[acyl-carrier-protein] synthase I: DU99_01280; 3-oxoacyl-[acyl-carrier-protein] synthase II: DU99_05930, DU99_10535, DU99_10540.
(26) 3-Oxohexadecanoyl-[acp] <=> (3R)-3-Hydroxypalmitoyl-[acyl-carrier protein]. (3R)-3-Hydroxypalmitoyl-[acyl-carrier protein] + NADP+ <=> 3-Oxohexadecanoyl-[acp] + NADPH + H+ (R04543, EC 1.1.1.100). Catalysed by 3-oxoacyl-[acyl-carrier protein] reductase: DU99_01945, DU99_05920, DU99_16615, DU99_18645, DU99_20000, DU99_20115, DU99_22885, DU99_23335, DU99_28630, DU99_30850, DU99_31050.
(27) (3R)-3-Hydroxypalmitoyl-[acyl-carrier protein] <=> trans-Hexadec-2-enoyl-[acp]. (3R)-3-Hydroxypalmitoyl-[acyl-carrier protein] <=> trans-Hexadec-2-enoyl-[acp] + H2O (R04544, EC 4.2.1.59). Catalysed by 3-hydroxyacyl-[acyl-carrier protein] dehydratase / trans-2-decenoyl-[acyl-carrier protein] isomerase: DU99_01285; 3-hydroxyacyl-[acyl-carrier-protein] dehydratase: DU99_07885, DU99_10545.
(28) trans-Hexadec-2-enoyl-[acp] <=> Hexadecanoyl-[acp]. Hexadecanoyl-[acp] + NAD+ <=> trans-Hexadec-2-enoyl-[acp] + NADH + H+ (R04969, EC 1.3.1.9). Catalysed by enoyl-[acyl-carrier protein] reductase I: DU99_01275, DU99_04630, DU99_24200. Alternatively: Hexadecanoyl-[acp] + NADP+ <=> trans-Hexadec-2-enoyl-[acp] + NADPH + H+ (R04970, EC 1.3.1.10). Catalysed by enoyl-[acyl-carrier protein] reductase I: DU99_01275, DU99_04630, DU99_24200.

## Fatty acid biosynthesis, initiation (module M00082, complete in this genome)
(1) Acetyl-CoA <=> Malonyl-CoA. ATP + Acetyl-CoA + HCO3- <=> ADP + Orthophosphate + Malonyl-CoA (R00742, EC 6.4.1.2). Catalysed by acetyl-CoA carboxylase, biotin carboxylase subunit: DU99_06875; acetyl-CoA carboxylase carboxyl transferase subunit alpha: DU99_14875; acetyl-CoA carboxylase carboxyl transferase subunit beta: DU99_00145; acetyl-CoA carboxylase biotin carboxyl carrier protein: DU99_06880.
(2) Malonyl-CoA => Malonyl-[acyl-carrier protein]. Malonyl-CoA + Acyl-carrier protein <=> CoA + Malonyl-[acyl-carrier protein] (R01626, EC 2.3.1.39). Catalysed by [acyl-carrier-protein] S-malonyltransferase: DU99_05915.
(3) From the substrate of step 1: Acetyl-CoA => Acetyl-[acyl-carrier protein]. Reaction R01624. No gene is listed for this step.
(4) Acetyl-[acyl-carrier protein] + Malonyl-[acyl-carrier protein] => Acetoacetyl-[acp]. Reaction R04355 (DU99_01280, DU99_05930, DU99_10535, DU99_10540), as in step 1 of module M00083.
  Alternative to steps 3-4: Acetyl-CoA + Malonyl-[acyl-carrier protein] => Acetoacetyl-[acp]. Acetyl-CoA + Malonyl-[acyl-carrier protein] <=> Acetoacetyl-[acp] + CoA + CO2 (R10707, EC 2.3.1.180). Catalysed by 3-oxoacyl-[acyl-carrier-protein] synthase III: DU99_06330.

## Further reactions
  Hexadecanoic acid => Palmitoyl-CoA. ATP + Hexadecanoic acid + CoA <=> AMP + Palmitoyl-CoA + Diphosphate (R01280, EC 6.2.1.3). Catalysed by long-chain-fatty-acid---CoA ligase: DU99_02585.
  Acyl-[acyl-carrier protein] + Malonyl-[acyl-carrier protein] => 3-Oxoacyl-[acyl-carrier protein]. Acyl-[acyl-carrier protein] + Malonyl-[acyl-carrier protein] <=> 3-Oxoacyl-[acyl-carrier protein] + CO2 + Acyl-carrier protein (R02768, EC 2.3.1.179, 2.3.1.41). Catalysed by 3-oxoacyl-[acyl-carrier-protein] synthase I: DU99_01280; 3-oxoacyl-[acyl-carrier-protein] synthase II: DU99_05930, DU99_10535, DU99_10540.
  3-Oxoacyl-[acyl-carrier protein] <=> (3R)-3-Hydroxyacyl-[acyl-carrier protein]. (3R)-3-Hydroxyacyl-[acyl-carrier protein] + NADP+ <=> 3-Oxoacyl-[acyl-carrier protein] + NADPH + H+ (R02767, EC 1.1.1.100). Catalysed by 3-oxoacyl-[acyl-carrier protein] reductase: DU99_01945, DU99_05920, DU99_16615, DU99_18645, DU99_20000, DU99_20115, DU99_22885, DU99_23335, DU99_28630, DU99_30850, DU99_31050.
  (3R)-3-Hydroxyacyl-[acyl-carrier protein] <=> trans-2,3-Dehydroacyl-[acyl-carrier protein]. (3R)-3-Hydroxyacyl-[acyl-carrier protein] <=> trans-2,3-Dehydroacyl-[acyl-carrier protein] + H2O (R10208, EC 4.2.1.59). Catalysed by 3-hydroxyacyl-[acyl-carrier protein] dehydratase / trans-2-decenoyl-[acyl-carrier protein] isomerase: DU99_01285; 3-hydroxyacyl-[acyl-carrier-protein] dehydratase: DU99_07885, DU99_10545.
  trans-2,3-Dehydroacyl-[acyl-carrier protein] <=> Acyl-[acyl-carrier protein]. Acyl-[acyl-carrier protein] + NAD+ <=> trans-2,3-Dehydroacyl-[acyl-carrier protein] + NADH + H+ (R01403, EC 1.3.1.9). Catalysed by enoyl-[acyl-carrier protein] reductase I: DU99_01275, DU99_04630, DU99_24200.
  trans-2,3-Dehydroacyl-[acyl-carrier protein] <=> Acyl-[acyl-carrier protein]. Acyl-[acyl-carrier protein] + NADP+ <=> trans-2,3-Dehydroacyl-[acyl-carrier protein] + NADPH + H+ (R01404, EC 1.3.1.10). Catalysed by enoyl-[acyl-carrier protein] reductase I: DU99_01275, DU99_04630, DU99_24200.
  Hexadecanoyl-[acp] + Malonyl-[acyl-carrier protein] => 3-Oxostearoyl-[acp]. Hexadecanoyl-[acp] + Malonyl-[acyl-carrier protein] <=> 3-Oxostearoyl-[acp] + Acyl-carrier protein + CO2 (R07762, EC 2.3.1.179, 2.3.1.41). Catalysed by 3-oxoacyl-[acyl-carrier-protein] synthase I: DU99_01280; 3-oxoacyl-[acyl-carrier-protein] synthase II: DU99_05930, DU99_10535, DU99_10540.
  3-Oxostearoyl-[acp] <=> (3R)-3-Hydroxyoctadecanoyl-[acyl-carrier protein]. 3-Oxostearoyl-[acp] + NADPH + H+ <=> (3R)-3-Hydroxyoctadecanoyl-[acyl-carrier protein] + NADP+ (R07763, EC 1.1.1.100). Catalysed by 3-oxoacyl-[acyl-carrier protein] reductase: DU99_01945, DU99_05920, DU99_16615, DU99_18645, DU99_20000, DU99_20115, DU99_22885, DU99_23335, DU99_28630, DU99_30850, DU99_31050.
  (3R)-3-Hydroxyoctadecanoyl-[acyl-carrier protein] <=> (2E)-Octadecenoyl-[acp]. (3R)-3-Hydroxyoctadecanoyl-[acyl-carrier protein] <=> (2E)-Octadecenoyl-[acp] + H2O (R07764, EC 2.3.1.-, 4.2.1.-). Catalysed by 3-hydroxyacyl-[acyl-carrier-protein] dehydratase: DU99_07885, DU99_10545.
  (2E)-Octadecenoyl-[acp] <=> Octadecanoyl-[acyl-carrier protein]. (2E)-Octadecenoyl-[acp] + NADH + H+ <=> Octadecanoyl-[acyl-carrier protein] + NAD+ (R07765, EC 1.3.1.9). Catalysed by enoyl-[acyl-carrier protein] reductase I: DU99_01275, DU99_04630, DU99_24200.
  trans-Dec-2-enoyl-[acp] <=> cis-Dec-3-enoyl-[acp] (R07639, EC 5.3.3.14). Catalysed by 3-hydroxyacyl-[acyl-carrier protein] dehydratase / trans-2-decenoyl-[acyl-carrier protein] isomerase: DU99_01285.
  Long-chain fatty acid => Long-chain acyl-CoA. ATP + Long-chain fatty acid + CoA <=> AMP + Diphosphate + Long-chain acyl-CoA (R00390, EC 6.2.1.3). Catalysed by long-chain-fatty-acid---CoA ligase: DU99_02585.

## Other genes on the map
  DU99_05925: acyl carrier protein [K02078]
  DU99_12890: acyl carrier protein [K02078]
  DU99_30045: acyl carrier protein [K02078]
  DU99_30270: acyl carrier protein [K02078]

## Modules complete in this genome
  beta-Oxidation, acyl-CoA synthesis (M00086)
  Fatty acid biosynthesis, initiation (M00082)
  Fatty acid biosynthesis, elongation (M00083)
